Citric Acid Cycle in Homo sapiens
Subsystem of Recon3D_copy (cdanielmachado/fluxbound), a genome-scale metabolic model of Homo sapiens. It holds 18 reactions and 26 genes.
The model file names no subsystems; reactions are grouped by the subsystem or pathway that their identifiers have in BiGG, VMH, KEGG or MetaCyc, so a group may be only a fragment of its pathway.

1. Isocitrate dehydrogenase  NADP, EC 1.1.1.42
   Isocitrate + NADP+ → 2-Oxoglutarate + CO2 + NADPH  (peroxisome/glyoxysome)
   Genes: IDH1
   Rhea 19629, 19630; KEGG R00267; MetaNetX MNXR100781

2. Succinate dehydrogenase, EC 1.3.5.1
   FAD + Succinate ⇌ FADH2 + Fumarate  (mitochondria)
   Genes: SDHA and SDHD and SDHC and SDHB
   Rhea 30345, 30344; KEGG R00408; MetaNetX MNXR99636

3. Fumarase  mitochondrial, EC 4.2.1.2
   Fumarate + H2O ⇌ L-Malate  (mitochondria)
   Genes: FH
   Rhea 12463, 12461; KEGG R01082; MetaNetX MNXR99705

4. Malate dehydrogenase  mitochondrial, EC 1.1.1.37, 1.1.1.299
   L-Malate + NAD+ ⇌ H+ + NADH + Oxaloacetate  (mitochondria)
   Genes: MDH2 or MDH1
   Rhea 21432, 21433; KEGG R00342; MetaNetX MNXR101439

5. Citrate synthase, EC 2.3.3.16, 2.3.3.1, 2.3.3.3
   Acetyl-CoA + H2O + Oxaloacetate → Citrate + CoA + H+  (mitochondria)
   Genes: CS or CS
   Rhea 16847, 16846; KEGG R00351; MetaNetX MNXR96920

6. Aconitate hydratase, EC 4.2.1.3
   Citrate ⇌ Isocitrate  (mitochondria)
   Genes: ACO2 or ACO1
   Rhea 10339, 10336; KEGG R01324; MetaNetX MNXR95384

7. Isocitrate dehydrogenase  NAD, EC 1.1.1.286, 1.1.1.41
   Isocitrate + NAD+ → 2-Oxoglutarate + CO2 + NADH  (mitochondria)
   Genes: (IDH3G and IDH3B and IDH3A) or (IDH3B and IDH3G and IDH3A) or (IDH3B and IDH3G and IDH3A) or (IDH3B and IDH3G and IDH3A) or (IDH3G and IDH3A and IDH3B) or (IDH3G and IDH3A and IDH3B)
   KEGG R00709; MetaNetX MNXR100782

8. 2-oxoglutarate dehydrogenase, EC 1.2.1.52, 2.3.1.61, 1.8.1.4, 1.2.4.2
   2-Oxoglutarate + CoA + NAD+ → CO2 + NADH + Succinyl-CoA  (mitochondria)
   Genes: (OGDH and DLD and PDHX and DLST) or (OGDH and DLD and PDHX and DLST)
   Rhea 27789, 27788; KEGG R08549; MetaNetX MNXR95655

9. Succinyl-CoA ligase (GDP-forming), EC 6.2.1.4
   CoA + GTP + Succinate ⇌ GDP + Phosphate + Succinyl-CoA  (mitochondria)
   Genes: SUCLG1 and SUCLG2
   Rhea 22121, 22123; KEGG R00432; MetaNetX MNXR104637

10. Succinate  CoA ligase  ADP forming, EC 6.2.1.5
   ATP + CoA + Succinate ⇌ ADP + Phosphate + Succinyl-CoA  (mitochondria)
   Genes: SUCLG1 and SUCLA2
   Rhea 17664, 17663; KEGG R00405; MetaNetX MNXR104635

11. Isocitrate dehydrogenase  NADP, EC 1.1.1.42
   Isocitrate + NADP+ ⇌ 2-Oxoglutarate + CO2 + NADPH  (mitochondria)
   Genes: IDH2
   Rhea 19629, 19630; KEGG R00267; MetaNetX MNXR100781

12. Citrate lyase, EC 4.1.3.6
   Citrate → Acetate + Oxaloacetate  (cytosol)
   Genes: CLYBL or CLYBL
   Rhea 10763, 10762; KEGG R00362; MetaNetX MNXR96731

13. Malate dehydrogenase, EC 1.1.1.37, 1.1.1.299
   L-Malate + NAD+ ⇌ H+ + NADH + Oxaloacetate  (cytosol)
   Genes: MDH1B or MDH1
   Rhea 21432, 21433; KEGG R00342; MetaNetX MNXR101439

14. Aconitate hydratase, EC 4.2.1.3
   Citrate ⇌ Isocitrate  (cytosol)
   Genes: IREB2 or ACO1
   Rhea 10339, 10336; KEGG R01324; MetaNetX MNXR95384

15. Isocitrate dehydrogenase (NADP), EC 1.1.1.42
   Isocitrate + NADP+ → 2-Oxoglutarate + CO2 + NADPH  (cytosol)
   Genes: IDH1
   Rhea 19629, 19630; KEGG R00267; MetaNetX MNXR100781

16. ATP-Citrate lyase, EC 4.1.3.6, 2.3.3.8
   ATP + Citrate + CoA → Acetyl-CoA + ADP + Oxaloacetate + Phosphate  (cytosol)
   Genes: ACLY or ACLY
   Rhea 21163, 21160; KEGG R00352; MetaNetX MNXR95268

17. Fumarase, EC 4.2.1.2
   Fumarate + H2O ⇌ L-Malate  (cytosol)
   Genes: FH
   Rhea 12463, 12461; KEGG R01082; MetaNetX MNXR99705

18. Succinate:Ubiquinone Oxidoreductase
   Ubiquinone-10 + Succinate → Fumarate + Ubiquinol-10  (mitochondria)
   Genes: SDHA and SDHB and SDHC and SDHD